# Cardiolipin Biosynthesis CL(10:0/10:0/18:1(9Z)/24:1(9Z)) (PW003613)

Organism: Saccharomyces cerevisiae S288C
Source: YMDB

## Proteins
Probable 1-acyl-sn-glycerol-3-phosphate acyltransferase (SLC1, YDL052C, P33333); Glycerol-3-phosphate O-acyltransferase 1 (GPT1, YBL011W, P32784); Glycerol-3-phosphate O-acyltransferase 2 (GPT2, YKR067W, P36148); Lysophospholipid acyltransferase (ALE1, YOR175C, Q08548); CDP-diacylglycerol--glycerol-3-phosphate 3-phosphatidyltransferase (PGS1, YCL004W, P25578); Phosphatidate cytidylyltransferase (CDS1, YBR029C, P38221); Cardiolipin synthase (CRD1, YDL142C, Q07560); Lipase 5 (TGL5, YOR081C, Q12043); Lipase 4 (TGL4, YKR089C, P36165); Phosphatidylglycerophosphatase GEP4, mitochondrial (GEP4, YHR100C, P38812); Taz1p (N1NWI7); Cld1p (N1P9W4); Mitochondrial distribution and morphology protein 35 (MDM35, YKL053C-A, O60200); Mitochondrial distribution and morphology protein 10 (MDM10, YAL010C, P18409); Maintenance of mitochondrial morphology protein 1 (MMM1, YLL006W, P41800); Mitochondrial distribution and morphology protein 34 (MDM34, YGL219C, P53083); Phosphatidate cytidylyltransferase, mitochondrial (TAM41, YGR046W, P53230); Protein UPS1, mitochondrial (UPS1, YLR193C, Q05776); Lysophosphatidic acid:oleoyl-CoA acyltransferase 1 (LOA1, YPR139C, Q06508); Mitochondrial distribution and morphology protein 12 (MDM12, YOL009C, Q92328)

## Metabolites
Coenzyme A; Glycerol 3-phosphate; Pyrophosphate; LPA(16:0/0:0); Cytidine triphosphate; Palmityl-CoA; Dihydroxyacetone phosphate; Cytidine monophosphate; NADPH; NADP; hexadec-2-enoyl-CoA; palmitoyl-CoA; hydron; water; phosphate; PA(16:0/16:1(9Z)); CL(10:0/10:0/18:1(9Z)/24:1(9Z)); 1-MLCL(0:0/10:0/10:0/18:1(9Z)); 2-MLCL(10:0/10:0/18:1(9Z)/0:0); CDP-DG(10:0/10:0); CDP-DG(18:1(9Z)/24:1(9Z)); PA(10:0/10:0); Glycerone phosphate; PG(10:0/10:0); PGP(10:0/10:0)

## Reactions of these enzymes among the pathway's metabolites
1. PA(10:0/10:0) + Hydrogen Ion + Cytidine triphosphate => Pyrophosphate + CDP-DG(10:0/10:0); enzyme: Phosphatidate cytidylyltransferase (CDS1), Phosphatidate cytidylyltransferase, mitochondrial (TAM41)
2. CDP-DG(10:0/10:0) + Glycerol 3-phosphate => PGP(10:0/10:0) + hydron + Cytidine monophosphate; enzyme: CDP-diacylglycerol--glycerol-3-phosphate 3-phosphatidyltransferase (PGS1)
3. PGP(10:0/10:0) + water => phosphate + PG(10:0/10:0); enzyme: Phosphatidylglycerophosphatase GEP4, mitochondrial (GEP4)
4. PG(10:0/10:0) + CDP-DG(18:1(9Z)/24:1(9Z)) => Cytidine monophosphate + Hydrogen Ion + CL(10:0/10:0/18:1(9Z)/24:1(9Z)); enzyme: Cardiolipin synthase (CRD1)
5. CL(10:0/10:0/18:1(9Z)/24:1(9Z)) => 1-MLCL(0:0/10:0/10:0/18:1(9Z)); enzyme: Cld1p (N1P9W4)
6. 2-MLCL(10:0/10:0/18:1(9Z)/0:0) => CL(10:0/10:0/18:1(9Z)/24:1(9Z)); enzyme: Taz1p (N1NWI7)